Alanine and aspartate metabolism in Bacillus cereus HuB4 4
Subsystem of AGORA2 Bacillus cereus HuB4 4, a genome-scale metabolic model of Bacillus cereus HuB4 4, version 2.01. It holds 15 reactions and 37 genes.

- L-alanine + Water + Nicotinamide adenine dinucleotide => proton + Nicotinamide adenine dinucleotide - reduced + Ammonium + Pyruvate in the cytosol. L-alanine dehydrogenase (EC 1.4.1.1), encoded by 1053211.3.541.peg or 1053211.3.5111.peg.
- 2-methyl-3-oxopropanoate + L-alanine <=> (S)-3-aminoisobutyric acid + Pyruvate in the cytosol. ala-L[c]:3-oxopropanoate aminotransferase (EC 2.6.1.18), encoded by WP_000648395.1 or WP_000312919.1.
- L-alanine <=> D-alanine in the cytosol. Alanine Racemase (EC 5.1.1.1), encoded by 1053211.3.152.peg or 1053211.3.2439.peg.
- 2 D-alanine + ATP => ADP + D-Alanyl-D-alanine + proton + hydrogenphosphate in the cytosol. D-alanine--D-alanine ligase (EC 6.3.2.4), no gene assigned.
- D-alanine + Flavin adenine dinucleotide oxidized + Water => Flavin adenine dinucleotide reduced + Ammonium + Pyruvate in the cytosol. D-Amino acid dehydrogenase (EC 1.4.99.1), encoded by IGM_RS15310.
- 4-hydroxy-2-oxoglutarate(2-) + D-aspartate <=> erythro-4-hydroxy-L-glutamate(1-) + Oxaloacetate in the cytosol. D-Aspartate:2-oxoglutarate aminotransferase, encoded by WP_000648395.1 or WP_000312919.1.
- 2-Oxoglutarate + L-aspartate <=> L-glutamate + Oxaloacetate in the cytosol. Aspartate Transaminase (EC 2.6.1.1), encoded by 1053211.3.1611.peg or 1053211.3.172.peg or 1053211.3.2141.peg or 1053211.3.2296.peg or 1053211.3.2960.peg or 1053211.3.2986.peg or 1053211.3.3054.peg or 1053211.3.3121.peg or 1053211.3.3430.peg or 1053211.3.4157.peg or 1053211.3.5729.peg.
- N-acetyl-L-aspartate(2-) + Water => Acetate + L-aspartate in the cytosol. N-Acetyl-L-Aspartate Amidohydrolase (EC 3.5.1.15), encoded by IGM_RS12875.
- L-aspartate + ATP + L-citrulline => AMP + N(omega)-(L-Arginino)succinate + proton + Diphosphate in the cytosol. Argininosuccinate Synthase (EC 6.3.4.5), encoded by 1053211.3.5117_23.peg.
- N(omega)-(L-Arginino)succinate <=> L-arginine + Fumarate in the cytosol. Argininosuccinate Lyase (EC 4.3.2.1), encoded by 1053211.3.185_25.peg or 1053211.3.3942_26.peg or 1053211.3.5116_26.peg or 1053211.3.907_25.peg.
- L-aspartate + ATP + L-glutamine + Water => AMP + L-asparagine + L-glutamate + proton + Diphosphate in the cytosol. Asparagine Synthase (Glutamine-Hydrolysing) (EC 6.3.5.4), encoded by 1053211.3.1166_14.peg or 1053211.3.1771_11.peg or 1053211.3.2591_11.peg.
- L-asparagine + Water => L-aspartate + Ammonium in the cytosol. L-Asparagine Amidohydrolase / Cyanoamino Acid Metabolism / Nitrogen Metabolism Ec:3.5.1.1 Ec:3.5.1.38, encoded by 1053211.3.1561_15.peg or 1053211.3.3505_16.peg.
- L-aspartate + ATP + Ammonium => AMP + L-asparagine + proton + Diphosphate in the cytosol. asparagine synthetase (EC 6.3.1.1), encoded by 1053211.3.2005.peg.
- L-aspartate + ATP + Ammonium => ADP + L-asparagine + proton + hydrogenphosphate in the cytosol. L Aspartate ammonia ligase ADP forming, irreversible, encoded by WP_016098017.1.
- L-aspartate => Fumarate + Ammonium in the cytosol. L-aspartase (EC 4.3.1.1), encoded by WP_016098201.1 or IGM_RS02900 or IGM_RS10000 or IGM_RS17280 or WP_016097704.1 or WP_000426141.1.

Genes: 1053211.3.541.peg, 1053211.3.5111.peg, 1053211.3.152.peg, 1053211.3.2439.peg, 1053211.3.185_25.peg, 1053211.3.3942_26.peg, 1053211.3.5116_26.peg, 1053211.3.907_25.peg, 1053211.3.5117_23.peg, 1053211.3.1166_14.peg, 1053211.3.1771_11.peg, 1053211.3.2591_11.peg, 1053211.3.2005.peg, WP_016098017.1, WP_016098201.1, IGM_RS02900, IGM_RS10000, IGM_RS17280, WP_016097704.1, WP_000426141.1, 1053211.3.1611.peg, 1053211.3.172.peg, 1053211.3.2141.peg, 1053211.3.2296.peg, 1053211.3.2960.peg, 1053211.3.2986.peg, 1053211.3.3054.peg, 1053211.3.3121.peg, 1053211.3.3430.peg, 1053211.3.4157.peg, 1053211.3.5729.peg, IGM_RS15310, WP_000648395.1, WP_000312919.1, IGM_RS12875, 1053211.3.1561_15.peg, 1053211.3.3505_16.peg